Pathway: Sphingolipid metabolism - Mannheimia haemolytica D153
KEGG pathway mhae00600
Organism: Mannheimia haemolytica D153 (Prokaryotes > Bacteria > other Gammaproteobacteria > Mannheimia)
Genes are placed on KEGG's reference pathway by orthology. The organism may not use every step.
Class: Metabolism > Lipid metabolism

Reactions
- Lactosylceramide => Glucosylceramide. Lactosylceramide + H2O <=> Glucosylceramide + D-Galactose (R03355, EC 3.2.1.23). Catalysed by beta-galactosidase: F382_06175.
- GM4 => Galactosylceramide. Galactosylceramide + N-Acetylneuraminate <=> GM4 + H2O (R04018, EC 3.2.1.18). Catalysed by sialidase-1: F382_00480.
- GM3 => Lactosylceramide. Lactosylceramide + N-Acetylneuraminate <=> GM3 + H2O (R03491, EC 3.2.1.18). Catalysed by sialidase-1: F382_00480.
